BF (cumbof/muODE): 6-gingerol analog biosynthesis (engineered)
Organism: an organism or community that the file does not name
39 reactions and 5 genes.

1. Butanoate:CoA ligase (AMP-forming), EC 6.2.1.2, 6.2.1.3
   ATP + CoA + Butyrate → H+ + AMP + PPi + Butyryl-CoA  (cytosol)
   Genes: CR626927_1_305 or CR626927_1_3566 or CR626927_1_4193 or CR626927_1_453

2. Palmitate:CoA ligase (AMP-forming), EC 6.2.1.2, 6.2.1.3
   ATP + CoA + Palmitate → H+ + AMP + PPi + Palmitoyl-CoA  (cytosol)
   Genes: CR626927_1_305 or CR626927_1_3566 or CR626927_1_4193 or CR626927_1_453

3. 4-Coumarate:CoA ligase (AMP-forming), EC 6.2.1.12
   ATP + CoA + 4-Coumarate → H+ + AMP + PPi + 4-Coumaroyl-CoA  (cytosol)
   Genes: CR626927_1_4218

4. Caffeate:CoA ligase (AMP-forming), EC 6.2.1.12
   ATP + CoA + Caffeate → H+ + AMP + PPi + Caffeoyl-CoA  (cytosol)
   Genes: CR626927_1_4218

5. Ferulate:CoA ligase (AMP-forming), EC 6.2.1.34
   ATP + CoA + Ferulate → H+ + AMP + PPi + Feruloyl-CoA  (cytosol)
   Genes: CR626927_1_4193 or CR626927_1_4218

6. Sinapate:CoA ligase (AMP-forming), EC 6.2.1.12
   ATP + CoA + Sinapate → H+ + AMP + PPi + Sinapoyl-CoA  (cytosol)
   Genes: CR626927_1_4218

7. trans-Cinnamate:CoA ligase (AMP-forming), EC 6.2.1.12
   ATP + CoA + (E)-Cinnamate → H+ + AMP + PPi + Cinnamoyl-CoA  (cytosol)
   Genes: CR626927_1_4218

8. 4-coumarate:CoA ligase (AMP-forming), EC 6.2.1.12
   ATP + CoA + 5-Hydroxyferulate → AMP + PPi + 5-Hydroxyferuloyl-CoA  (cytosol)
   Genes: CR626927_1_4218

9. FACOAL140(ISO), EC 6.2.1.2, 6.2.1.3
   ATP + CoA + fa1 → AMP + PPi + fa1coa  (cytosol)
   Genes: CR626927_1_305 or CR626927_1_3566 or CR626927_1_4193 or CR626927_1_453

10. FACOAL150(anteiso), EC 6.2.1.2, 6.2.1.3
   ATP + CoA + fa4 → AMP + PPi + fa4coa  (cytosol)
   Genes: CR626927_1_305 or CR626927_1_3566 or CR626927_1_4193 or CR626927_1_453

11. FACOAL150(ISO), EC 6.2.1.2, 6.2.1.3
   ATP + CoA + fa3 → AMP + PPi + fa3coa  (cytosol)
   Genes: CR626927_1_305 or CR626927_1_3566 or CR626927_1_4193 or CR626927_1_453

12. FACOAL160(ISO), EC 6.2.1.2, 6.2.1.3
   ATP + CoA + fa6 → AMP + PPi + fa6coa  (cytosol)
   Genes: CR626927_1_305 or CR626927_1_3566 or CR626927_1_4193 or CR626927_1_453

13. FACOAL170(anteiso), EC 6.2.1.2, 6.2.1.3
   ATP + CoA + fa12 → AMP + PPi + fa12coa  (cytosol)
   Genes: CR626927_1_305 or CR626927_1_3566 or CR626927_1_4193 or CR626927_1_453

14. FACOAL170(ISO), EC 6.2.1.2, 6.2.1.3
   ATP + CoA + fa11 → AMP + PPi + fa11coa  (cytosol)
   Genes: CR626927_1_305 or CR626927_1_3566 or CR626927_1_4193 or CR626927_1_453

15. acyl-coenzyme A ligase, EC 6.2.1.2, 6.2.1.3
   ATP + CoA + Myristic acid → H+ + AMP + PPi + Myristoyl-CoA  (cytosol)
   Genes: CR626927_1_305 or CR626927_1_3566 or CR626927_1_4193 or CR626927_1_453

16. fatty-acid-CoA ligase (decanoate transport via vectoral Co-A coupling), EC 6.2.1.2, 6.2.1.3
   ATP [cytosol] + CoA [cytosol] + H+ [extracellular space] + Decanoate [extracellular space] → 2 H+ [cytosol] + AMP [cytosol] + PPi [cytosol] + Decanoyl-CoA [cytosol]
   Genes: CR626927_1_305 or CR626927_1_3566 or CR626927_1_4193 or CR626927_1_453

17. fatty-acid-CoA ligase (dodecanoate transport via vectoral Co-A coupling), EC 6.2.1.2, 6.2.1.3
   ATP [cytosol] + CoA [cytosol] + H+ [extracellular space] + ddca [extracellular space] → 2 H+ [cytosol] + AMP [cytosol] + PPi [cytosol] + Lauroyl-CoA [cytosol]
   Genes: CR626927_1_305 or CR626927_1_3566 or CR626927_1_4193 or CR626927_1_453

18. fatty-acid-CoA ligase (tetradecanoate transport via vectoral Co-A coupling), EC 6.2.1.2, 6.2.1.3
   ATP [cytosol] + CoA [cytosol] + H+ [extracellular space] + Myristic acid [extracellular space] → 2 H+ [cytosol] + AMP [cytosol] + PPi [cytosol] + Myristoyl-CoA [cytosol]
   Genes: CR626927_1_305 or CR626927_1_3566 or CR626927_1_4193 or CR626927_1_453

19. fatty-acid-CoA ligase (tetradecenoate transport via vectoral Co-A coupling), EC 6.2.1.2, 6.2.1.3
   ATP [cytosol] + CoA [cytosol] + H+ [extracellular space] + tetradecenoate [extracellular space] → H+ [cytosol] + AMP [cytosol] + PPi [cytosol] + Tetradecenoyl-CoA [cytosol]
   Genes: CR626927_1_305 or CR626927_1_3566 or CR626927_1_4193 or CR626927_1_453

20. fatty-acid-CoA ligase (hexadecanoate transport via vectoral Co-A coupling), EC 6.2.1.2, 6.2.1.3
   ATP [cytosol] + CoA [cytosol] + H+ [extracellular space] + Palmitate [extracellular space] → 2 H+ [cytosol] + AMP [cytosol] + PPi [cytosol] + Palmitoyl-CoA [cytosol]
   Genes: CR626927_1_305 or CR626927_1_3566 or CR626927_1_4193 or CR626927_1_453

21. fatty-acid-CoA ligase (hexadecenoate transport via vectoral Co-A coupling), EC 6.2.1.2, 6.2.1.3
   ATP [cytosol] + CoA [cytosol] + H+ [extracellular space] + hexadecenoate [extracellular space] → H+ [cytosol] + AMP [cytosol] + PPi [cytosol] + Hexadecenoyl-CoA [cytosol]
   Genes: CR626927_1_305 or CR626927_1_3566 or CR626927_1_4193 or CR626927_1_453

22. fatty-acid-CoA ligase (octadecanoate transport via vectoral Co-A coupling), EC 6.2.1.2, 6.2.1.3
   ATP [cytosol] + CoA [cytosol] + H+ [extracellular space] + ocdca [extracellular space] → 2 H+ [cytosol] + AMP [cytosol] + PPi [cytosol] + strcoa [cytosol]
   Genes: CR626927_1_305 or CR626927_1_3566 or CR626927_1_4193 or CR626927_1_453

23. fatty-acid-CoA ligase (octadecenoate transport via vectoral Co-A coupling), EC 6.2.1.2, 6.2.1.3
   ATP [cytosol] + CoA [cytosol] + H+ [extracellular space] + octadecenoate [extracellular space] → H+ [cytosol] + AMP [cytosol] + PPi [cytosol] + Octadecenoyl-CoA [cytosol]
   Genes: CR626927_1_305 or CR626927_1_3566 or CR626927_1_4193 or CR626927_1_453

24. fatty-acid-CoA ligase (hexanoate transport via vectoral Co-A coupling), EC 6.2.1.2, 6.2.1.3
   ATP [cytosol] + CoA [cytosol] + H+ [extracellular space] + Hexanoate [extracellular space] → 2 H+ [cytosol] + AMP [cytosol] + PPi [cytosol] + Hexanoyl-CoA [cytosol]
   Genes: CR626927_1_305 or CR626927_1_3566 or CR626927_1_4193 or CR626927_1_453

25. fatty-acid-CoA ligase (octanoate transport via vectoral Co-A coupling), EC 6.2.1.2, 6.2.1.3
   ATP [cytosol] + CoA [cytosol] + H+ [extracellular space] + octanoate [extracellular space] → 2 H+ [cytosol] + AMP [cytosol] + PPi [cytosol] + Octanoyl-CoA [cytosol]
   Genes: CR626927_1_305 or CR626927_1_3566 or CR626927_1_4193 or CR626927_1_453

26. octanoyl-CoA ligase, EC 6.2.1.2, 6.2.1.3
   ATP + CoA + octanoate → H+ + AMP + PPi + Octanoyl-CoA  (cytosol)
   Genes: CR626927_1_305 or CR626927_1_3566 or CR626927_1_4193 or CR626927_1_453

27. fatty-acid--CoA ligase (octadecynoate), EC 6.2.1.2, 6.2.1.3
   ATP + CoA + octadecynoate → AMP + PPi + Octadecynoyl-CoA  (cytosol)
   Genes: CR626927_1_305 or CR626927_1_3566 or CR626927_1_4193 or CR626927_1_453

28. acyl-coenzyme A ligase, EC 6.2.1.2, 6.2.1.3
   ATP + CoA + ocdca → H+ + AMP + PPi + strcoa  (cytosol)
   Genes: CR626927_1_305 or CR626927_1_3566 or CR626927_1_4193 or CR626927_1_453

29. acyl-coenzyme A ligase, EC 6.2.1.2, 6.2.1.3
   ATP + CoA + ddca → H+ + AMP + PPi + Lauroyl-CoA  (cytosol)
   Genes: CR626927_1_305 or CR626927_1_3566 or CR626927_1_4193 or CR626927_1_453

30. fatty-acid--CoA ligase (decanoate), peroxisomal, EC 6.2.1.2, 6.2.1.3
   ATP + CoA + Decanoate → H+ + AMP + PPi + Decanoyl-CoA  (cytosol)
   Genes: CR626927_1_305 or CR626927_1_3566 or CR626927_1_4193 or CR626927_1_453

31. fatty-acid--CoA ligase (Iso-C16:1), EC 6.2.1.2, 6.2.1.3
   ATP + CoA + Fatty acid (Iso-C16:1) ⇌ H+ + AMP + PPi + Iso-C16:1 CoA  (cytosol)
   Genes: CR626927_1_305 or CR626927_1_3566 or CR626927_1_4193 or CR626927_1_453

32. fatty-acid--CoA ligase (anteiso-C17:1), EC 6.2.1.2, 6.2.1.3
   ATP + CoA + Fatty acid (Anteiso-C17:1) ⇌ H+ + AMP + PPi + Anteiso-C17:1 CoA  (cytosol)
   Genes: CR626927_1_305 or CR626927_1_3566 or CR626927_1_4193 or CR626927_1_453

33. fatty-acid--CoA ligase (Iso-C17:1), EC 6.2.1.2, 6.2.1.3
   ATP + CoA + Fatty acid (Iso-C17:1) ⇌ H+ + AMP + PPi + Iso-C17:1 CoA  (cytosol)
   Genes: CR626927_1_305 or CR626927_1_3566 or CR626927_1_4193 or CR626927_1_453

34. fatty-acid--CoA ligase (Iso-C14:0), EC 6.2.1.2, 6.2.1.3
   ATP + CoA + fa1 → AMP + PPi + Iso-C14:0 CoA  (cytosol)
   Genes: CR626927_1_305 or CR626927_1_3566 or CR626927_1_4193 or CR626927_1_453

35. fatty-acid--CoA ligase (anteiso-C15:0), EC 6.2.1.2, 6.2.1.3
   ATP + CoA + fa4 → AMP + PPi + Anteiso-C15:0 CoA  (cytosol)
   Genes: CR626927_1_305 or CR626927_1_3566 or CR626927_1_4193 or CR626927_1_453

36. fatty-acid--CoA ligase (Iso-C15:0), EC 6.2.1.2, 6.2.1.3
   ATP + CoA + fa3 → AMP + PPi + Iso-C15:0 CoA  (cytosol)
   Genes: CR626927_1_305 or CR626927_1_3566 or CR626927_1_4193 or CR626927_1_453

37. fatty-acid--CoA ligase (Iso-C16:0), EC 6.2.1.2, 6.2.1.3
   ATP + CoA + fa6 → AMP + PPi + Iso-C16:0 CoA  (cytosol)
   Genes: CR626927_1_305 or CR626927_1_3566 or CR626927_1_4193 or CR626927_1_453

38. fatty-acid--CoA ligase (Iso-C17:0), EC 6.2.1.2, 6.2.1.3
   ATP + CoA + fa11 → AMP + PPi + Iso-C17:0 CoA  (cytosol)
   Genes: CR626927_1_305 or CR626927_1_3566 or CR626927_1_4193 or CR626927_1_453

39. acyl coa transferase (c18:1(c9)), EC 6.2.1.2, 6.2.1.3
   ATP + CoA + Oleate → H+ + AMP + PPi + cis-octadec-9-enoyl-coa  (cytosol)
   Genes: CR626927_1_305 or CR626927_1_3566 or CR626927_1_4193 or CR626927_1_453

Genes: CR626927_1_305, CR626927_1_3566, CR626927_1_4193, CR626927_1_453, CR626927_1_4218